AGORA2 Enterococcus faecalis UAA902: Thiamine metabolism
Organism: Enterococcus faecalis UAA902
9 reactions and 11 genes.

reaction | equation | compartment | EC | gene rule | PMID
tRNA uracil 4-sulfurtransferase | Adenylyl-[ThiS protein] + S-sulfanylcysteine-[IscS protein] + Nicotinamide adenine dinucleotide phosphate - reduced <=> AMP + HS-[IscS protein] + Nicotinamide adenine dinucleotide phosphate + Thiocarboxy-[ThiS protein] | cytosol | - | 1157371.3.2405_15.peg | -
thiazole phosphate synthesis | ATP + L-cysteine + 1-deoxy-D-xylulose 5-phosphate + L-tyrosine => 4-Hydroxy-benzyl alcohol + 4-Methyl-5-(2-phosphoethyl)-thiazole + L-alanine + AMP + Carbon dioxide + Water + proton + Diphosphate | cytosol | - | SCG_RS0102940 and unknown genes and (SCG_RS14060 or SCG_RS12670) and unknown genes | -
thiamine-phosphate diphosphorylase | 2-Methyl-4-amino-5-hydroxymethylpyrimidine diphosphate + 4-Methyl-5-(2-phosphoethyl)-thiazole + proton => Diphosphate + Thiamin monophosphate | cytosol | 2.5.1.3 | SCG_RS15025 | -
Thiamine-phosphate diphosphorylase | 2-Methyl-4-amino-5-hydroxymethylpyrimidine diphosphate + 4-Methyl-5-[2-(phosphonooxy)ethyl]-1,3-thiazole-2-carboxylate + 2 proton <=> Carbon dioxide + Diphosphate + Thiamin monophosphate | cytosol | - | 1157371.3.2304_5.peg | -
Thiamin Pyrophosphokinase (Ec 2.7.6.2) | ATP + Thiamin => AMP + proton + Thiamine diphosphate | cytosol | 2.7.6.2 | SCG_RS16310 | -
thiaminase | Water + Thiamin => 4-Amino-5-hydroxymethyl-2-methylpyrimidine + 4-Methyl-5-(2-hydroxyethyl)-thiazole + proton | cytosol | 3.5.99.2 | SCG_RS14980 | -
hydroxymethylpyrimidine kinase (ATP) | 4-Amino-5-hydroxymethyl-2-methylpyrimidine + ATP => 4-Amino-2-methyl-5-phosphomethylpyrimidine + ADP + proton | cytosol | 2.7.1.49 | SCG_RS15020 | -
phosphomethylpyrimidine kinase | 4-Amino-2-methyl-5-phosphomethylpyrimidine + ATP => 2-Methyl-4-amino-5-hydroxymethylpyrimidine diphosphate + ADP | cytosol | 2.7.4.7 | 1157371.3.2303_18.peg | -
hydroxyethylthiazole kinase | 4-Methyl-5-(2-hydroxyethyl)-thiazole + ATP => 4-Methyl-5-(2-phosphoethyl)-thiazole + ADP + proton | cytosol | 2.7.1.50 | SCG_RS15030 | -

Genes: SCG_RS15030, SCG_RS15020, 1157371.3.2303_18.peg, 1157371.3.2405_15.peg, SCG_RS0102940, SCG_RS14060, SCG_RS12670, SCG_RS16310, SCG_RS14980, SCG_RS15025, 1157371.3.2304_5.peg